AGORA2 Helicobacter pylori Hp H 30: Pentose phosphate pathway
Organism: Helicobacter pylori Hp H 30
19 reactions and 16 genes.
Reactions are grouped by the subsystem they have in other AGORA2 strains.

reaction | equation | compartment | EC | gene rule | PMID
arabinose isomerase | D-Arabinose <=> D-ribulose | cytoplasm | 5.3.1.3 | - | -
D-ribulokinase (reversible) | ATP + D-ribulose <=> ADP + H+ + D-ribulose 5-phosphate(2-) | cytoplasm | 2.7.1.16, 2.7.1.47 | AYS27_RS00905 or WP_000733539.1 | -
Ribulose 5-Phosphate 3-Epimerase | D-ribulose 5-phosphate(2-) <=> D-xylulose 5-phosphate(2-) | cytoplasm | 5.1.3.1 | WP_000861424.1 or AYS27_RS04290 | -
D-xylulose-5-phosphate:thiamin diphosphate glycolaldehydetransferase | H+ + Thiamine diphosphate + D-xylulose 5-phosphate(2-) <=> alpha,beta-Dihydroxyethyl-ThDP + Glyceraldehyde 3-phosphate | cytoplasm | - | WP_001880607.1 | -
Transaldolase | Glyceraldehyde 3-phosphate + Sedoheptulose 7-phosphate <=> D-Erythrose 4-phosphate + D-Fructose 6-phosphate | cytoplasm | 2.2.1.2 | 992043.3.1562_41.peg | -
Sedoheptulose 1,7-bisphosphate D-glyceraldehyde-3-phosphate-lyase | Sedoheptulose 1,7-bisphosphate <=> Dihydroxyacetone phosphate + D-Erythrose 4-phosphate | cytoplasm | 4.1.2.13 | AYS27_RS01235 | -
Transketolase | D-Erythrose 4-phosphate + D-xylulose 5-phosphate(2-) <=> D-Fructose 6-phosphate + Glyceraldehyde 3-phosphate | cytoplasm | 2.2.1.1 | 992043.3.446_42.peg | -
Transketolase | alpha-D-Ribose 5-phosphate + D-xylulose 5-phosphate(2-) <=> Glyceraldehyde 3-phosphate + Sedoheptulose 7-phosphate | cytoplasm | 2.2.1.1 | 992043.3.446_42.peg | -
beta-D-Glucose-6-phosphateNADP+ 1-oxoreductase | beta-D-glucose 6-phosphate + NADP+ <=> 6-phospho-D-glucono-1,5-lactone + H+ + NADPH | cytoplasm | 1.1.1.49 | 992043.3.548_46.peg | -
Glucose 6-Phosphate Dehydrogenase | D-Glucose 6-phosphate + NADP+ <=> 6-phospho-D-glucono-1,5-lactone + H+ + NADPH | cytoplasm | 1.1.1.363, 1.1.1.49 | 992043.3.548_46.peg | -
6-Phosphogluconolactonase | 6-phospho-D-glucono-1,5-lactone + H2O => 6-Phospho-D-gluconate + H+ | cytoplasm | 3.1.1.31 | 992043.3.547_31.peg | -
6-phosphogluconate dehydratase | 6-Phospho-D-gluconate => 2-Dehydro-3-deoxy-D-gluconate 6-phosphate + H2O | cytoplasm | 4.2.1.12 | 992043.3.549_2.peg | -
2-dehydro-3-deoxy-phosphogluconate aldolase | 2-Dehydro-3-deoxy-D-gluconate 6-phosphate => Glyceraldehyde 3-phosphate + Pyruvate | cytoplasm | 4.1.2.14 | - | -
Glucose dehydrogenase (ubiquinone-8 as acceptor), periplasmatic | D-glucose [periplasm] + H2O [periplasm] + Ubiquinone-8 [cytoplasm] => D-gluconate [periplasm] + H+ [periplasm] + Ubiquinol-8 [cytoplasm] | several | - | - | -
gluconokinase | ATP + D-gluconate => 6-Phospho-D-gluconate + ADP + H+ | cytoplasm | 2.7.1.12 | - | -
ATP:Sedoheptulose 1-Phosphotransferase | Sedoheptulose + ATP <=> Sedoheptulose 1-phosphate + ADP + H+ | cytoplasm | 2.7.1.3 | WP_025444818.1 | -
Phosphopentomutase | alpha-D-Ribose 1-phosphate <=> alpha-D-Ribose 5-phosphate | cytoplasm | 5.4.2.-, 5.4.2.2, 5.4.2.7 | AYS27_RS06110 or WP_001172156.1 | -
Phosphoribosylpyrophosphate Synthetase | ATP + alpha-D-Ribose 5-phosphate <=> AMP + H+ + 5-Phospho-alpha-D-ribose 1-diphosphate | cytoplasm | 2.7.6.1 | WP_001880733.1 or AYS27_RS04450 | -
2-Deoxy-D-Ribose 1-Phosphate 1, 5-Phosphomutase Ec:5.4.2.7 | 2-Deoxy-D-ribose 1-phosphate <=> 2-deoxy-D-ribose 5-phosphate(2-) | cytoplasm | 5.4.2.7 | AYS27_RS06110 or WP_001172156.1 | -

Genes: 992043.3.549_2.peg, AYS27_RS01235, 992043.3.548_46.peg, WP_025444818.1, 992043.3.547_31.peg, AYS27_RS06110, WP_001172156.1, WP_001880733.1, AYS27_RS04450, AYS27_RS00905, WP_000733539.1, WP_000861424.1, AYS27_RS04290, 992043.3.1562_41.peg, WP_001880607.1, 992043.3.446_42.peg